Generic genome-scale metabolic model of Homo sapiens (QuantitativeBiology/ai-hackathon-humangem): Drug metabolism (part 4 of 4)
Organism: Homo sapiens
572 reactions and 54 genes.

reaction | equation | compartment | EC | gene rule | PMID
MAR12370: release of 3-hydroxy-lovastatin acid form into bile | ATP [cytosol] + H2O [cytosol] + 3''-hydroxy-lovastatin acid form [cytosol] -> ADP [cytosol] + H+ [cytosol] + Pi [cytosol] + 3''-hydroxy-lovastatin acid form [extracellular] | several | - | - | 1929403
MAR12387: oxidation of acetaminophen to 3-OH-acetaminophen in hepatocytes | H+ + NADPH + O2 + acetaminophen/paracetamol -> H2O + NADP+ + 3-hydroxy-acetaminophen | endoplasmic reticulum | 1.14.13.- | CYP2E1 or CYP2A6 | 27147854, 11095574
MAR12389: excretion of 4-beta-OH-gliclazide into bile | ATP [cytosol] + H2O [cytosol] + 4-beta-OH-gliclazide [cytosol] -> ADP [cytosol] + H+ [cytosol] + Pi [cytosol] + 4-beta-OH-gliclazide [extracellular] | several | - | - | 1794262
MAR12391: excretion of 4-beta-OH-gliclazide into hepatic vein | 4-beta-OH-gliclazide [cytosol] <-> 4-beta-OH-gliclazide [extracellular] | several | - | - | 8825191
MAR12390: oxidation of gliclazide to 4-beta-OH-gliclazide in hepatocytes | H+ + NADPH + O2 + Gliclazide -> H2O + NADP+ + 4-beta-OH-gliclazide | endoplasmic reticulum | - | - | 18204476, 1794262, 17517049, 8825191, 3984386
MAR12903: 4BHGLZitr | 4-beta-OH-gliclazide [endoplasmic reticulum] <-> 4-beta-OH-gliclazide [cytosol] | several | - | - | -
MAR12402: efflux of 4-OH-midazolam-glucuronide into hepatic vein | 4-OH-midazolam-glucuronide [cytosol] <-> 4-OH-midazolam-glucuronide [extracellular] | several | - | - | 18256203, 7199324
MAR12403: glucuronidation of 4-OH-midazolam in enterocytes | UDP-glucuronate + 4-OH-midazolam -> H+ + UDP + 4-OH-midazolam-glucuronide | endoplasmic reticulum | 2.4.1.17 | UGT2B4 or UGT2B7 or UGT1A4 | 8689807, 3196361, 8185679, 18256203, 17998299
MAR12906: 4HMDGLUCitr | 4-OH-midazolam-glucuronide [endoplasmic reticulum] <-> 4-OH-midazolam-glucuronide [cytosol] | several | - | - | -
MAR12404: oxidation of midazolam to 4-OH-midazolam in hepatocytes | H+ + NADPH + O2 + Midazolam -> H2O + NADP+ + 4-OH-midazolam | endoplasmic reticulum | 1.14.13.-, 1.14.14.1 | CYP3A5 or CYP3A4 | 8689807, 3196361, 8185679, 18256203, 17635335
MAR12907: 4OHMDZitr | 4-OH-midazolam [endoplasmic reticulum] <-> 4-OH-midazolam [cytosol] | several | - | - | -
MAR12405: efflux of 4-OH-midazolam into hepatic vein | 4-OH-midazolam [cytosol] <-> 4-OH-midazolam [extracellular] | several | - | - | 18256203, 7199324
MAR12416: excretion of 6-alpha-OH-gliclazide into bile | ATP [cytosol] + H2O [cytosol] + 6-alpha-OH-gliclazide [cytosol] -> ADP [cytosol] + H+ [cytosol] + Pi [cytosol] + 6-alpha-OH-gliclazide [extracellular] | several | - | - | 1794262
MAR12418: excretion of 6-alpha-OH-gliclazide into hepatic vein | 6-alpha-OH-gliclazide [cytosol] <-> 6-alpha-OH-gliclazide [extracellular] | several | - | - | 8825191
MAR12417: oxidation of gliclazide to 6-alpha-OH-gliclazide in hepatocytes | H+ + NADPH + O2 + Gliclazide -> H2O + NADP+ + 6-alpha-OH-gliclazide | endoplasmic reticulum | - | - | 18204476, 1794262, 17517049, 8825191, 3984386
MAR12912: 6AHGLZitr | 6-alpha-OH-gliclazide [endoplasmic reticulum] <-> 6-alpha-OH-gliclazide [cytosol] | several | - | - | -
MAR12419: excretion of 6-beta-OH-gliclazide into bile | ATP [cytosol] + H2O [cytosol] + 6-beta-OH-gliclazide [cytosol] -> ADP [cytosol] + H+ [cytosol] + Pi [cytosol] + 6-beta-OH-gliclazide [extracellular] | several | - | - | 1794262
MAR12424: excretion of 6-beta-OH-gliclazide into hepatic vein | 6-beta-OH-gliclazide [cytosol] <-> 6-beta-OH-gliclazide [extracellular] | several | - | - | 8825191
MAR12420: excretion of 6-beta-OH-gliclazide-glucuronide into bile | ATP [cytosol] + H2O [cytosol] + 6-beta-OH-gliclazide-glucuronide [cytosol] -> ADP [cytosol] + H+ [cytosol] + Pi [cytosol] + 6-beta-OH-gliclazide-glucuronide [extracellular] | several | - | - | 1794262
MAR12422: excretion of 6-beta-OH-gliclazide-glucuronide into hepatic vein | 6-beta-OH-gliclazide-glucuronide [cytosol] <-> 6-beta-OH-gliclazide-glucuronide [extracellular] | several | - | - | 8825191
MAR12421: glucuronidation of 6-beta-OH-gliclazide-glucuronide in hepatocytes | UDP-glucuronate + 6-beta-OH-gliclazide -> H+ + UDP + 6-beta-OH-gliclazide-glucuronide | endoplasmic reticulum | - | - | 3984386
MAR12913: 6BHGLZGLCitr | 6-beta-OH-gliclazide-glucuronide [endoplasmic reticulum] <-> 6-beta-OH-gliclazide-glucuronide [cytosol] | several | - | - | -
MAR12423: oxidation of gliclazide to 6-beta-OH-gliclazide in hepatocytes | H+ + NADPH + O2 + Gliclazide -> H2O + NADP+ + 6-beta-OH-gliclazide | endoplasmic reticulum | 1.14.13.-, 1.14.14.1 | CYP2D6 or CYP2C9 or CYP2C8 or CYP2C19 | 18204476, 1794262, 17517049, 8825191, 3984386
MAR13013: 6BHGLZitr | 6-beta-OH-gliclazide [endoplasmic reticulum] <-> 6-beta-OH-gliclazide [cytosol] | several | - | - | -
MAR12448: excretion of 7-alpha-OH-gliclazide into bile | ATP [cytosol] + H2O [cytosol] + 7-alpha-OH-gliclazide [cytosol] -> ADP [cytosol] + H+ [cytosol] + Pi [cytosol] + 7-alpha-OH-gliclazide [extracellular] | several | - | - | 1794262
MAR12450: excretion of 7-alpha-OH-gliclazide into hepatic vein | 7-alpha-OH-gliclazide [cytosol] <-> 7-alpha-OH-gliclazide [extracellular] | several | - | - | 8825191
MAR12449: oxidation of gliclazide to 7-alpha-OH-gliclazide in hepatocytes | H+ + NADPH + O2 + Gliclazide -> H2O + NADP+ + 7-alpha-OH-gliclazide | endoplasmic reticulum | - | - | 18204476, 1794262, 17517049, 8825191, 3984386
MAR12923: 7AHGLZitr | 7-alpha-OH-gliclazide [endoplasmic reticulum] <-> 7-alpha-OH-gliclazide [cytosol] | several | - | - | -
MAR12451: excretion of 7-beta-OH-gliclazide into bile | ATP [cytosol] + H2O [cytosol] + 7-beta-OH-gliclazide [cytosol] -> ADP [cytosol] + H+ [cytosol] + Pi [cytosol] + 7-beta-OH-gliclazide [extracellular] | several | - | - | 1794262
MAR12456: excretion of 7-beta-OH-gliclazide into hepatic vein | 7-beta-OH-gliclazide [cytosol] <-> 7-beta-OH-gliclazide [extracellular] | several | - | - | 8825191
MAR12452: excretion of 7-beta-OH-gliclazide-glucuronide into bile | ATP [cytosol] + H2O [cytosol] + 7-beta-OH-gliclazide-glucuronide [cytosol] -> ADP [cytosol] + H+ [cytosol] + Pi [cytosol] + 7-beta-OH-gliclazide-glucuronide [extracellular] | several | - | - | 1794262
MAR12454: excretion of 7-beta-OH-gliclazide-glucuronide into hepatic vein | 7-beta-OH-gliclazide-glucuronide [cytosol] <-> 7-beta-OH-gliclazide-glucuronide [extracellular] | several | - | - | 8825191
MAR12453: glucuronidation of 7-beta-OH-gliclazide-glucuronide in hepatocytes | UDP-glucuronate + 7-beta-OH-gliclazide -> H+ + UDP + 7-beta-OH-gliclazide-glucuronide | endoplasmic reticulum | - | - | 3984386
MAR12924: 7BHGLZGLCitr | 7-beta-OH-gliclazide-glucuronide [endoplasmic reticulum] <-> 7-beta-OH-gliclazide-glucuronide [cytosol] | several | - | - | -
MAR12455: oxidation of gliclazide to 7-beta-OH-gliclazide in hepatocytes | H+ + NADPH + O2 + Gliclazide -> H2O + NADP+ + 7-beta-OH-gliclazide | endoplasmic reticulum | 1.14.13.-, 1.14.14.1 | CYP2C9 or CYP2C8 or CYP2C19 | 18204476, 1794262, 17517049, 8825191, 3984386
MAR13014: 7BHGLZitr | 7-beta-OH-gliclazide [endoplasmic reticulum] <-> 7-beta-OH-gliclazide [cytosol] | several | - | - | -
MAR12461: efflux of acetaminophen by P-gp from the enterocytes into lumen | ATP [cytosol] + H2O [cytosol] + acetaminophen/paracetamol [cytosol] -> ADP [cytosol] + H+ [cytosol] + Pi [cytosol] + acetaminophen/paracetamol [extracellular] | several | 7.6.2.2 | ABCB1 | 16930294, 20955690
MAR12469: uptake of acetaminophen by enterocytes | acetaminophen/paracetamol [extracellular] <-> acetaminophen/paracetamol [cytosol] | several | - | - | 8165189, 34689
MAR12926: ACMPitr | acetaminophen/paracetamol [cytosol] <-> acetaminophen/paracetamol [endoplasmic reticulum] | several | - | - | -
MAR12462: glucuronidation of acetaminophen in hepatocytes | UDP-glucuronate + acetaminophen/paracetamol -> H+ + UDP + Acetaminophen glucuronide | endoplasmic reticulum | 2.4.1.17 | UGT1A6 or UGT1A9 or UGT1A1 | 11714888, 11215692
MAR12927: ACMPGLUitr | Acetaminophen glucuronide [endoplasmic reticulum] <-> Acetaminophen glucuronide [cytosol] | several | - | - | -
MAR12466: efflux of acetaminophen-glucuronide-conjugate from enterocytes into portal blood | ATP [cytosol] + H2O [cytosol] + Acetaminophen glucuronide [cytosol] -> ADP [cytosol] + H+ [cytosol] + Pi [cytosol] + Acetaminophen glucuronide [extracellular] | several | - | ABCC3 | -
MAR12467: uptake of acetaminophen-glucuronide-conjugate by the hepatocytes | ATP [cytosol] + H2O [cytosol] + Acetaminophen glucuronide [extracellular] -> ADP [cytosol] + H+ [cytosol] + Pi [cytosol] + Acetaminophen glucuronide [cytosol] | several | - | ABCC3 | -
MAR13001: NAPQIhr | H+ + NADPH + O2 + acetaminophen/paracetamol -> 2 H2O + NADP+ + NAPQI | endoplasmic reticulum | - | - | -
MAR12996: TMACMPhr | 5 H+ + 6 NADPH + O2 + PAPS + SAM + NAPQI -> 5 H2O + 6 NADP+ + PAP + SAH + thiomethyl-conjugate-acetaminophen | endoplasmic reticulum | - | - | -
MAR12732: glucuronidation of thiomethyl-acetaminophen conjugate in hepatocytes | UDP-glucuronate + thiomethyl-conjugate-acetaminophen -> H+ + UDP + glucuronide-thiomethyl-acetaminophen conjugate | endoplasmic reticulum | - | - | 1026559
MAR12856: formation of thiomethyl-sulphoxide-conjugate of acetaminophen in hepatocytes | H+ + NADPH + O2 + thiomethyl-conjugate-acetaminophen -> H2O + NADP+ + thiomethyl-sulphoxide-conjugate-acetaminophen | endoplasmic reticulum | - | - | 11215692
MAR12873: glucuronidation of thiomethyl-sulphoxide-conjugate of acetaminophen in hepatocytes | UDP-glucuronate + thiomethyl-sulphoxide-conjugate-acetaminophen -> H+ + UDP + thiomethyl-sulphoxide-acetaminophen-glucuronide | endoplasmic reticulum | - | - | 1026559
MAR12983: THSACMPitr | thiomethyl-sulphoxide-conjugate-acetaminophen [endoplasmic reticulum] <-> thiomethyl-sulphoxide-conjugate-acetaminophen [cytosol] | several | - | - | -
MAR12985: TMACMPitr | thiomethyl-conjugate-acetaminophen [endoplasmic reticulum] <-> thiomethyl-conjugate-acetaminophen [cytosol] | several | - | - | -
MAR12470: uptake of acetaminophen by the hepatocytes | ATP [cytosol] + H2O [cytosol] + acetaminophen/paracetamol [extracellular] -> ADP [cytosol] + H+ [cytosol] + Pi [cytosol] + acetaminophen/paracetamol [cytosol] | several | - | ABCC3 | -
MAR12463: uptake of acetaminophen-glutathione-conjugate into the enterocytes | acetaminophen-glutathione-conjugate [extracellular] <-> acetaminophen-glutathione-conjugate [cytosol] | several | - | - | 533560
MAR12464: efflux of acetaminophen-glutathione-conjugate from enterocytes into portal blood | ATP [cytosol] + H2O [cytosol] + acetaminophen-glutathione-conjugate [cytosol] -> ADP [cytosol] + H+ [cytosol] + Pi [cytosol] + acetaminophen-glutathione-conjugate [extracellular] | several | - | ABCC3 | -
MAR12465: uptake of acetaminophen-glutathione-conjugate by the hepatocytes | ATP [cytosol] + H2O [cytosol] + acetaminophen-glutathione-conjugate [extracellular] -> ADP [cytosol] + H+ [cytosol] + Pi [cytosol] + acetaminophen-glutathione-conjugate [cytosol] | several | - | ABCC3 | -
MAR13000: ACMPGLUTitr | acetaminophen-glutathione-conjugate [cytosol] <-> acetaminophen-glutathione-conjugate [endoplasmic reticulum] | several | - | - | -
MAR12993: ACMPGLUTTRsc | 2 H2O + acetaminophen-glutathione-conjugate -> glutamate + glycine + cysteine-conjugate-acetaminophen | endoplasmic reticulum | - | - | -
MAR13004: GLYitr | glycine [endoplasmic reticulum] <-> glycine [cytosol] | several | - | - | -
MAR12998: CYSACMPitr | cysteine-conjugate-acetaminophen [endoplasmic reticulum] <-> cysteine-conjugate-acetaminophen [cytosol] | several | - | - | -
MAR12559: acetylation of cysteine-conjugate-acetaminophen in hepatocytes | acetyl-CoA + cysteine-conjugate-acetaminophen -> CoA + H+ + acetaminophen-mercapturate-conjugate/N-acetyl-cysteine-acetaminophen | cytosol | - | - | 11215692
MAR12787: ATP binding cassette subfamily C | ATP [cytosol] + H2O [cytosol] + acetaminophen-mercapturate-conjugate/N-acetyl-cysteine-acetaminophen [cytosol] -> ADP [cytosol] + H+ [cytosol] + Pi [cytosol] + acetaminophen-mercapturate-conjugate/N-acetyl-cysteine-acetaminophen [extracellular] | several | - | ABCC3 | -
MAR12788: uptake of acetaminophen-mercapturate-conjugate by the hepatocytes | ATP [cytosol] + H2O [cytosol] + acetaminophen-mercapturate-conjugate/N-acetyl-cysteine-acetaminophen [extracellular] -> ADP [cytosol] + H+ [cytosol] + Pi [cytosol] + acetaminophen-mercapturate-conjugate/N-acetyl-cysteine-acetaminophen [cytosol] | several | - | ABCC3 | -
MAR12560: efflux of cysteine-conjugate-acetaminophen into hepatic vein | ATP [cytosol] + H2O [cytosol] + cysteine-conjugate-acetaminophen [cytosol] -> ADP [cytosol] + H+ [cytosol] + Pi [cytosol] + cysteine-conjugate-acetaminophen [extracellular] | several | - | - | 1026559, 11215692
MAR12474: alternative pathway for formation of AM19 from AM1 in hepatocytes | H+ + NADPH + O2 + AM1 (cyclosporine) -> H2O + NADP+ + AM19 (cyclosporine) | endoplasmic reticulum | 1.14.13.-, 1.14.14.1 | CYP3A5 or CYP3A4 | 8595701
MAR12928: AM19CSitr | AM19 (cyclosporine) [endoplasmic reticulum] <-> AM19 (cyclosporine) [cytosol] | several | - | - | -
MAR12476: efflux of AM19-cyclosporine into bile | ATP [cytosol] + H2O [cytosol] + AM19 (cyclosporine) [cytosol] -> ADP [cytosol] + H+ [cytosol] + Pi [cytosol] + AM19 (cyclosporine) [extracellular] | several | - | - | 8361996, 8595701, 3276417, 1788988
MAR12524: efflux of AM19-cyclosporine into hepatic vein | AM19 (cyclosporine) [cytosol] <-> AM19 (cyclosporine) [extracellular] | several | - | - | 8361996, 8595701, 3276417, 1788988
MAR12475: oxidation of AM9 to AM19 (cyclosporine) in hepatocytes | H+ + NADPH + O2 + AM9 (cyclosporine) -> H2O + NADP+ + AM19 (cyclosporine) | endoplasmic reticulum | - | - | 8361996, 2568911, 10503812
MAR12477: demethylation of AM1A to AM1A4N in hepatocytes | H+ + SAH + AM1A (cyclosporine) -> SAM + AM1A4N (cyclosporine) | cytosol | - | - | 8361996, 2568911, 10503812
MAR12478: efflux of AM1A4N-cyclosporine into bile | ATP [cytosol] + H2O [cytosol] + AM1A4N (cyclosporine) [cytosol] -> ADP [cytosol] + H+ [cytosol] + Pi [cytosol] + AM1A4N (cyclosporine) [extracellular] | several | - | - | 1788988, 8361996, 8595701, 3276417
MAR12479: oxidation of AM1c to AM1Ac in hepatocytes (alternative mechanism) | O2 + AM1c (cyclosporine) -> H+ + H2O + AM1Ac (cyclosporine) | endoplasmic reticulum | - | - | 8595701, 8361996
MAR12481: formation of AM1A-cyclosporine in hepatocytes | NADPH + O2 + AM1AL (cyclosporine) -> H2O + NADP+ + AM1A (cyclosporine) | endoplasmic reticulum | - | - | 8361996, 2568911, 10503812
MAR12930: AM1ACSitr | AM1A (cyclosporine) [endoplasmic reticulum] <-> AM1A (cyclosporine) [cytosol] | several | - | - | -
MAR12482: efflux of AM1A-cyclosporine into bile | ATP [cytosol] + H2O [cytosol] + AM1A (cyclosporine) [cytosol] -> ADP [cytosol] + H+ [cytosol] + Pi [cytosol] + AM1A (cyclosporine) [extracellular] | several | - | - | 8361996, 8595701, 3276417, 1788988
MAR12483: efflux of AM1A (cyclosporine) into portal blood | AM1A (cyclosporine) [cytosol] <-> AM1A (cyclosporine) [extracellular] | several | - | - | 8849485, 1389941, 8361996, 8595701
MAR12484: formation of AM1AL-cyclosporine in hepatocytes | NADP+ + AM1 (cyclosporine) -> H+ + NADPH + AM1AL (cyclosporine) | cytosol | - | - | 8361996, 2568911, 10503812
MAR12485: efflux of AM1AL-cyclosporine into bile | ATP [cytosol] + H2O [cytosol] + AM1AL (cyclosporine) [cytosol] -> ADP [cytosol] + H+ [cytosol] + Pi [cytosol] + AM1AL (cyclosporine) [extracellular] | several | - | - | 1788988, 8361996, 8595701, 3276417
MAR12486: efflux of AM1AL (cyclosporine) into portal blood | AM1AL (cyclosporine) [cytosol] <-> AM1AL (cyclosporine) [extracellular] | several | - | - | 8849485, 1389941, 8361996, 8595701
MAR12931: AM1ALCSitr | AM1AL (cyclosporine) [cytosol] <-> AM1AL (cyclosporine) [endoplasmic reticulum] | several | - | - | -
MAR12487: demethylation of AM1c9 to AM1c4N9 in hepatocytes (alternative mechanism) | H+ + SAH + AM1c9 (cyclosporine) -> SAM + AM1c4N9 (cyclosporine) | cytosol | - | - | 8595701, 8361996
MAR12488: efflux of AM1c4N9-cyclosporine into bile | ATP [cytosol] + H2O [cytosol] + AM1c4N9 (cyclosporine) [cytosol] -> ADP [cytosol] + H+ [cytosol] + Pi [cytosol] + AM1c4N9 (cyclosporine) [extracellular] | several | - | - | 1788988, 8361996, 8595701, 3276417
MAR12489: oxidation of AM1c to AM1c9 in hepatocytes (alternative mechanism) | H+ + NADPH + O2 + AM1c (cyclosporine) -> H2O + NADP+ + AM1c9 (cyclosporine) | endoplasmic reticulum | - | - | 8595701, 8361996
MAR12932: AM1C9CSitr | AM1c9 (cyclosporine) [endoplasmic reticulum] <-> AM1c9 (cyclosporine) [cytosol] | several | - | - | -
MAR12490: efflux of AM1c9-cyclosporine into bile | ATP [cytosol] + H2O [cytosol] + AM1c9 (cyclosporine) [cytosol] -> ADP [cytosol] + H+ [cytosol] + Pi [cytosol] + AM1c9 (cyclosporine) [extracellular] | several | - | - | 8361996, 8595701, 3276417, 1788988
MAR12491: efflux of AM1c9-cyclosporine into hepatic vein | AM1c9 (cyclosporine) [cytosol] <-> AM1c9 (cyclosporine) [extracellular] | several | - | - | 8361996, 8595701, 3276417, 1788988
MAR12492: oxidation of cyclosporine to AM1c in hepatocytes | H+ + NADPH + O2 + cyclosporine -> H2O + NADP+ + AM1c (cyclosporine) | endoplasmic reticulum | - | - | 8361996, 2568911, 10503812
MAR12495: glucuronidation of AM1c in hepatocytes | UDP-glucuronate + AM1c (cyclosporine) -> H+ + UDP + AM1c-glucuronide (cyclosporine) | endoplasmic reticulum | - | - | 8361996
MAR13015: AM1CCSitr | AM1c (cyclosporine) [endoplasmic reticulum] <-> AM1c (cyclosporine) [cytosol] | several | - | - | -
MAR12493: efflux of AM1c-cyclosporine into bile | ATP [cytosol] + H2O [cytosol] + AM1c (cyclosporine) [cytosol] -> ADP [cytosol] + H+ [cytosol] + Pi [cytosol] + AM1c (cyclosporine) [extracellular] | several | - | - | 8361996, 8595701, 3276417, 1788988
MAR12494: efflux of AM1c-cyclosporine into hepatic vein | AM1c (cyclosporine) [cytosol] <-> AM1c (cyclosporine) [extracellular] | several | - | - | 8361996, 8595701, 3276417, 1788988
MAR12497: oxidation of cyclosporine to AM1 in hepatocytes | H+ + NADPH + O2 + cyclosporine -> H2O + NADP+ + AM1 (cyclosporine) | endoplasmic reticulum | 1.14.13.-, 1.14.14.1 | CYP3A5 or CYP3A4 | 8361996, 2568911, 10503812
MAR13024: AM1CSAitr | AM1 (cyclosporine) [endoplasmic reticulum] <-> AM1 (cyclosporine) [cytosol] | several | - | - | -
MAR12498: efflux of AM1 (cyclosporine) into portal blood | AM1 (cyclosporine) [cytosol] <-> AM1 (cyclosporine) [extracellular] | several | - | - | 8849485, 1389941, 8361996, 8595701
MAR12525: efflux of AM1-cyclosporine into bile | ATP [cytosol] + H2O [cytosol] + AM1 (cyclosporine) [cytosol] -> ADP [cytosol] + H+ [cytosol] + Pi [cytosol] + AM1 (cyclosporine) [extracellular] | several | - | - | 8361996, 8595701, 3276417, 1788988
MAR12499: demethylation of AM9 to AM4N9 in hepatocytes | H+ + SAH + AM9 (cyclosporine) -> SAM + AM4N9 (cyclosporine) | cytosol | - | - | 8361996, 2568911, 10503812
MAR12501: efflux of AM4N9-cyclosporine into hepatic vein | AM4N9 (cyclosporine) [cytosol] <-> AM4N9 (cyclosporine) [extracellular] | several | - | - | 8361996, 8595701, 3276417, 1788988
MAR12502: efflux of AM4N9-cyclosporine into bile | ATP [cytosol] + H2O [cytosol] + AM4N9 (cyclosporine) [cytosol] -> ADP [cytosol] + H+ [cytosol] + Pi [cytosol] + AM4N9 (cyclosporine) [extracellular] | several | - | - | 8361996, 8595701, 3276417, 1788988
MAR12934: AM4N9CSitr | AM4N9 (cyclosporine) [endoplasmic reticulum] <-> AM4N9 (cyclosporine) [cytosol] | several | - | - | -
MAR12500: oxidation of AM4N to AM4N9 in hepatocytes | H+ + NADPH + O2 + AM4N (cyclosporine) -> H2O + NADP+ + AM4N9 (cyclosporine) | endoplasmic reticulum | - | - | 8361996, 2568911, 10503812
MAR12503: demethylation of cyclosporine to AM4N in hepatocytes | H+ + SAH + cyclosporine -> SAM + AM4N (cyclosporine) | cytosol | - | - | 8361996, 2568911, 10503812
MAR12504: efflux of AM4N-cyclosporine into bile | ATP [cytosol] + H2O [cytosol] + AM4N (cyclosporine) [cytosol] -> ADP [cytosol] + H+ [cytosol] + Pi [cytosol] + AM4N (cyclosporine) [extracellular] | several | - | - | 8361996, 8595701, 3276417, 1788988
MAR12505: efflux of AM4N (cyclosporine) into portal blood | AM4N (cyclosporine) [cytosol] <-> AM4N (cyclosporine) [extracellular] | several | - | - | 8849485, 1389941, 8361996, 8595701
MAR12935: AM4NCSitr | AM4N (cyclosporine) [cytosol] <-> AM4N (cyclosporine) [endoplasmic reticulum] | several | - | - | -
MAR12506: oxidation of cyclosporine to AM9 in hepatocytes | H+ + NADPH + O2 + cyclosporine -> H2O + NADP+ + AM9 (cyclosporine) | endoplasmic reticulum | 1.14.13.-, 1.14.14.1 | CYP3A5 or CYP3A4 | 8361996, 2568911, 10503812
MAR13025: AM9CSAitr | AM9 (cyclosporine) [endoplasmic reticulum] <-> AM9 (cyclosporine) [cytosol] | several | - | - | -
MAR12507: efflux of AM9-cyclosporine into bile | ATP [cytosol] + H2O [cytosol] + AM9 (cyclosporine) [cytosol] -> ADP [cytosol] + H+ [cytosol] + Pi [cytosol] + AM9 (cyclosporine) [extracellular] | several | - | - | 8361996, 8595701, 3276417, 1788988
MAR12508: efflux of AM9 (cyclosporine) into portal blood | AM9 (cyclosporine) [cytosol] <-> AM9 (cyclosporine) [extracellular] | several | - | - | 8849485, 1389941, 8361996, 8595701
MAR12530: excretion of carboxy-gliclazide into bile | ATP [cytosol] + H2O [cytosol] + carboxy-gliclazide [cytosol] -> ADP [cytosol] + H+ [cytosol] + Pi [cytosol] + carboxy-gliclazide [extracellular] | several | - | - | 1794262
MAR12532: excretion of carboxy-gliclazide into hepatic vein | carboxy-gliclazide [cytosol] <-> carboxy-gliclazide [extracellular] | several | - | - | 8825191
MAR12531: oxidation of methyl-hydroxy-gliclazide to carboxy-gliclazide in hepatocytes | O2 + Methyl-hydroxy-gliclazide -> H+ + H2O + carboxy-gliclazide | endoplasmic reticulum | - | - | 18204476, 1794262, 17517049, 8825191, 3984386
MAR12938: CRGLZitr | carboxy-gliclazide [endoplasmic reticulum] <-> carboxy-gliclazide [cytosol] | several | - | - | -
MAR12555: uptake of cyclosporine by the enterocytes | cyclosporine [extracellular] <-> cyclosporine [cytosol] | several | - | - | 1540489
MAR12556: efflux of cyclosporine by P-gp from the enterocytes into lumen | ATP [cytosol] + H2O [cytosol] + cyclosporine [cytosol] -> ADP [cytosol] + H+ [cytosol] + Pi [cytosol] + cyclosporine [extracellular] | several | 7.6.2.2 | ABCB1 | 20103563
MAR12943: CSAitr | cyclosporine [cytosol] <-> cyclosporine [endoplasmic reticulum] | several | - | - | -
MAR12566: excretion of dehydro-gliclazide into bile | ATP [cytosol] + H2O [cytosol] + dehydro-gliclazide [cytosol] -> ADP [cytosol] + H+ [cytosol] + Pi [cytosol] + dehydro-gliclazide [extracellular] | several | - | - | 1794262
MAR12568: excretion of dehydro-gliclazide into hepatic vein | dehydro-gliclazide [cytosol] <-> dehydro-gliclazide [extracellular] | several | - | - | 8825191
MAR12567: dehydrogenation of gliclazide to dehydro-gliclazide in hepatocytes | NADP+ + Gliclazide -> H+ + NADPH + dehydro-gliclazide | cytosol | - | - | 8825191
MAR12572: formation of epoxy derivative of tacrolimus in hepatocytes | 3 H+ + O2 + 3 SAH + Tacrolimus -> 3 SAM + 31-O-Desmethyl,19-Hydroxy,37, 39-Epoxy-tacrolimus | endoplasmic reticulum | - | - | 12190331, 7536652, 17965516, 16501005
MAR12730: excretion of gliclazide into bile | ATP [cytosol] + H2O [cytosol] + Gliclazide [cytosol] -> ADP [cytosol] + H+ [cytosol] + Pi [cytosol] + Gliclazide [extracellular] | several | - | - | 1794262
MAR12731: uptake of gliclazide into enterocytes | Gliclazide [extracellular] <-> Gliclazide [cytosol] | several | - | - | 18844675, 1794262
MAR12953: GLZitr | Gliclazide [cytosol] <-> Gliclazide [endoplasmic reticulum] | several | - | - | -
MAR12790: oxidation of gliclazide to methyl-hydroxy-gliclazide in hepatocytes | H+ + NADPH + O2 + Gliclazide -> H2O + NADP+ + Methyl-hydroxy-gliclazide | endoplasmic reticulum | 1.14.13.-, 1.14.14.1 | CYP2C18 or CYP2C9 or CYP2C19 | 18204476, 1794262, 17517049, 8825191, 3984386
MAR13017: MHGLZitr | Methyl-hydroxy-gliclazide [endoplasmic reticulum] <-> Methyl-hydroxy-gliclazide [cytosol] | several | - | - | -
MAR12789: excretion of Methyl-hydroxy-gliclazide into bile | ATP [cytosol] + H2O [cytosol] + Methyl-hydroxy-gliclazide [cytosol] -> ADP [cytosol] + H+ [cytosol] + Pi [cytosol] + Methyl-hydroxy-gliclazide [extracellular] | several | - | - | 1794262
MAR12791: excretion of Methyl-hydroxy-gliclazide into hepatic vein | Methyl-hydroxy-gliclazide [cytosol] <-> Methyl-hydroxy-gliclazide [extracellular] | several | - | - | 8825191
MAR12774: reconversion of open acid form to lactone form of lovastatin | ATP + lovastatin-hydroxyacid form -> AMP + PPi + lovastatin lactone form | cytosol | - | - | 11560866, 7905377, 11950779
MAR12775: conversion of pro-durg lovastatin to active hydroxyacid form in hepatocytes | H2O + lovastatin lactone form -> H+ + lovastatin-hydroxyacid form | cytosol | 3.1.1.2 | PON3 | 9929499, 15772423, 1929403
MAR12776: efflux of lovastatin acid by P-gp from the enterocytes into lumen | ATP [cytosol] + H2O [cytosol] + lovastatin-hydroxyacid form [cytosol] -> ADP [cytosol] + H+ [cytosol] + Pi [cytosol] + lovastatin-hydroxyacid form [extracellular] | several | 7.6.2.2 | ABCB1 | 20103563
MAR12967: LVSTACIDitr | lovastatin-hydroxyacid form [cytosol] <-> lovastatin-hydroxyacid form [endoplasmic reticulum] | several | - | - | -
MAR12777: cytochrome P450 | H+ + NADPH + O2 + lovastatin-hydroxyacid form -> H2O + NADP+ + 6'-beta-hydroxy-lovastatin-acid form | endoplasmic reticulum | 1.14.13.-, 1.14.14.1 | CYP3A5 or CYP2C8 or CYP3A4 | 15998357
MAR12778: cytochrome P450 | H+ + NADPH + O2 + lovastatin-hydroxyacid form -> 2 H2O + NADP+ + 6'-exomethylene-lovastatin-acid form | endoplasmic reticulum | 1.14.13.-, 1.14.14.1 | CYP3A5 or CYP2C8 or CYP3A4 | 15998357
MAR12782: efflux of lovastatin lactone by P-gp from the enterocytes into lumen | ATP [cytosol] + H2O [cytosol] + lovastatin lactone form [cytosol] -> ADP [cytosol] + H+ [cytosol] + Pi [cytosol] + lovastatin lactone form [extracellular] | several | 7.6.2.2 | ABCB1 | 20103563
MAR12783: uptake of lovastatin by enterocytes | lovastatin lactone form [extracellular] <-> lovastatin lactone form [cytosol] | several | - | - | 16714062
MAR12965: LVSTitr | lovastatin lactone form [cytosol] <-> lovastatin lactone form [endoplasmic reticulum] | several | - | - | -
MAR12779: oxidation of lovastatin to 3-hydroxy-lovastatin in hepatocytes | H+ + NADPH + O2 + lovastatin lactone form -> H2O + NADP+ + 3''-hydroxy-lovastatin lactone form | endoplasmic reticulum | 1.14.13.-, 1.14.14.1 | CYP3A5 or CYP2C8 or CYP3A4 | 1929403, 15998357, 11029845
MAR12893: 3HLVSTitr | 3''-hydroxy-lovastatin lactone form [endoplasmic reticulum] <-> 3''-hydroxy-lovastatin lactone form [cytosol] | several | - | - | -
MAR12780: oxidation of lovastatin to 6-beta-hydroxy-lovastatin in hepatocytes | H+ + NADPH + O2 + lovastatin lactone form -> H2O + NADP+ + 6'-beta-hydroxy-lovastatin lactone form | endoplasmic reticulum | 1.14.13.-, 1.14.14.1 | CYP3A5 or CYP2C8 or CYP3A4 | 1929403, 15998357, 11029845
MAR12781: oxidation of lovastatin to 6-exomethylene-lovastatin in hepatocytes | H+ + NADPH + O2 + lovastatin lactone form -> 2 H2O + NADP+ + 6'-exomethylene-lovastatin lactone form | endoplasmic reticulum | 1.14.13.-, 1.14.14.1 | CYP3A5 or CYP2C8 or CYP3A4 | 1929403, 15998357, 11029845
MAR12784: efflux of midazolam-glucuronide into hepatic vein | Midazolam-glucuronide [cytosol] <-> Midazolam-glucuronide [extracellular] | several | - | - | 18256203, 7199324
MAR12785: uptake of midazolam by enterocytes | Midazolam [extracellular] <-> Midazolam [cytosol] | several | - | - | 17498391
MAR12786: efflux of midazolam by P-gp from the enterocytes into lumen | ATP [cytosol] + H2O [cytosol] + Midazolam [cytosol] -> ADP [cytosol] + H+ [cytosol] + Pi [cytosol] + Midazolam [extracellular] | several | 7.6.2.2 | ABCB1 | 12751631
MAR12968: MDZitr | Midazolam [cytosol] <-> Midazolam [endoplasmic reticulum] | several | - | - | -
MAR12995: MDZGLChr | UDP-glucuronate + Midazolam -> UDP + Midazolam-glucuronide | endoplasmic reticulum | - | - | -
MAR12969: MDZGLCitr | Midazolam-glucuronide [endoplasmic reticulum] <-> Midazolam-glucuronide [cytosol] | several | - | - | -
MAR12851: uptake of tacrolimus by enterocytes | Tacrolimus [extracellular] <-> Tacrolimus [cytosol] | several | - | - | 12676880
MAR12852: efflux of tacrolimus into intestinal lumen by P-gp | ATP [cytosol] + H2O [cytosol] + Tacrolimus [cytosol] -> ADP [cytosol] + H+ [cytosol] + Pi [cytosol] + Tacrolimus [extracellular] | several | - | ABCB1 | -
MAR12982: TACRitr | Tacrolimus [cytosol] <-> Tacrolimus [endoplasmic reticulum] | several | - | - | -